Styrene degradation in Hippea maritima (strain ATCC 700847 / DSM 10411 / MH2)
Subsystem of Path2Models BMID000000140391, a genome-scale metabolic model of Hippea maritima (strain ATCC 700847 / DSM 10411 / MH2). It holds 4 reactions and 3 genes.
The model assigns no subsystems; reactions are grouped by the KEGG pathway of their KEGG reaction, so a group may be only a fragment of its pathway. Arrows are two-way because the pipeline did not curate directions.

1. R05509 (MNXR16161_i), EC 2.8.3.12
   acetate + acryloyl-CoA(4-) <=> acrylate + acetyl-CoA(4-)  (intracellular)
   Genes: Hipma_1547 or Hipma_1548
   KEGG R05509

2. 4-Maleylacetoacetate cis-trans-isomerase (MNXR3379_i), EC 5.2.1.2
   4-maleylacetoacetate <=> 4-fumarylacetoacetate(2-)  (intracellular)
   KEGG R03181

3. 4-fumarylacetoacetate fumarylhydrolase (MNXR2339_i), EC 3.7.1.2
   H2O + 4-fumarylacetoacetate(2-) <=> H(+) + acetoacetate + fumarate(2-)  (intracellular)
   Genes: MetaCyc_GHVE_1571_MONOMER
   KEGG R01364

4. Homogentisate:oxygen 1,2-oxidoreductase (decyclizing) (MNXR2959_i), EC 1.13.11.5
   H(+) + 4-maleylacetoacetate <=> homogentisate + dioxygen  (intracellular)
   KEGG R02519